A KEGG organism pathway
Organism: Candidatus Ruthia endofausta (Prokaryotes > Bacteria > other Gammaproteobacteria > Ruthturnera)
Projected from a reference pathway through KEGG orthologs, so not all of it need apply to this organism.

[Reaction sequence 1]
Step 1: Sulfate => Adenylyl sulfate. ATP + Sulfate <=> Diphosphate + Adenylyl sulfate (R00529, EC 2.7.7.4). Catalysed by sulfate adenylyltransferase: sat (HUE58_06180).
Step 2: Adenylyl sulfate => Sulfite. AMP + Sulfite + FAD <=> Adenylyl sulfate + FADH2 (R08553, EC 1.8.99.2). Catalysed by adenylylsulfate reductase, subunit A: HUE58_06195; adenylylsulfate reductase, subunit B: aprB (HUE58_06190).
Step 3: Sulfite => Protein-trisulfide. Protein-trisulfide + NAD+ + 3 H2O <=> Protein dithiol + Sulfite + NADH + H+ (R00861, EC 1.8.1.22). Catalysed by dissimilatory sulfite reductase alpha subunit: dsrA (HUE58_04370); dissimilatory sulfite reductase beta subunit: dsrB (HUE58_04365); dissimilatory sulfite reductase flavoprotein subunit: HUE58_04330.
Step 4: Protein-trisulfide => Hydrogen sulfide. Hydrogen sulfide + Protein dithiol + 2 p-Benzoquinone <=> Protein-trisulfide + 2 Hydroquinone (R13227, EC 1.8.5.10). Catalysed by [DsrC]-trisulfide reductase subunit M: HUE58_04340; [DsrC]-trisulfide reductase subunit K: HUE58_04335; [DsrC]-trisulfide reductase subunit J: HUE58_04325; [DsrC]-trisulfide reductase subunit O: HUE58_04320; [DsrC]-trisulfide reductase subunit P: nrfD (HUE58_04315).

[Further reactions]
  Thiosulfate => Sulfate. Thiosulfate + 5 H2O + 8 Ferricytochrome c <=> 2 Sulfate + 8 Ferrocytochrome c + 10 H+ (R10151). Catalysed by L-cysteine S-thiosulfotransferase: soxA (HUE58_00080); L-cysteine S-thiosulfotransferase: soxX (HUE58_00065); S-sulfosulfanyl-L-cysteine sulfohydrolase: HUE58_06675; sulfur-oxidizing protein SoxY: soxY (HUE58_00070); sulfur-oxidizing protein SoxZ: soxZ (HUE58_00075).
  Hydrogen sulfide => Sulfur. Hydrogen sulfide + 2 Ferricytochrome c <=> Sulfur + 2 Ferrocytochrome c + 2 H+ (R09499, EC 1.8.2.3). Catalysed by sulfide dehydrogenase [flavocytochrome c] flavoprotein chain: HUE58_01930.

The pathway described above: Sulfur cycle - Candidatus Ruthia endofausta
KEGG pathway reo01320
Class: Pathway map

[Modules complete in this genome]
  Sulfur oxidation, SOX system, thiosulfate => sulfate (M00595)
  Dissimilatory sulfate reduction, sulfate => H2S (M00596)
